Steroid biosynthesis in Mycoplasmoides pneumoniae M129-B7
Subsystem of 1238993.3 (emmamglass/Bacterial_Pathogens_GENRE_Database), a genome-scale metabolic model of Mycoplasmoides pneumoniae M129-B7. It holds 3 reactions.
The model file names no subsystems; reactions are grouped by the subsystem or pathway that their identifiers have in BiGG, VMH, KEGG or MetaCyc, so a group may be only a fragment of its pathway.

1. (S)-2,3-Epoxysqualene mutase (cyclizing, cycloartenol-forming), EC 5.4.99.8
   Squalene 2,3-oxide ⇌ Cycloartenol  (cytosol)

2. S-Adenosyl-L-methionine:zymosterol C-methyltransferase, EC 2.1.1.41
   S-Adenosyl-L-methionine + Zymosterol → Fecosterol + S-Adenosyl-homocysteine + H+  (cytosol)

3. C-8 sterol isomerase
   Fecosterol ⇌ Episterol  (cytosol)